inosine-5'-phosphate biosynthesis I in an organism or community that the file does not name
Subsystem of GCA_000012845.1 (dienerlab/2026_strain_course), a genome-scale metabolic model of an organism or community that the file does not name. It holds 5 reactions and 3 genes.

reaction | equation | compartment | EC | gene rule | PMID
N6-(1,2-dicarboxyethyl)AMP AMP-lyase (fumarate-forming) | Adenylosuccinate <-> AMP + Fumarate | cytosol | 4.3.2.2 | CP000140_1_3758 | -
1-(5'-Phosphoribosyl)-5-amino-4-(N-succinocarboxamide)-imidazole AMP-lyase | SAICAR <-> H+ + Fumarate + AICAR | cytosol | 4.3.2.2 | CP000140_1_3758 | -
10-Formyltetrahydrofolate:5'-phosphoribosyl-5-amino-4-imidazolecarboxamide formyltransferase | 10-Formyltetrahydrofolate + AICAR <-> Tetrahydrofolate + FAICAR | cytosol | 2.1.2.3 | CP000140_1_1912 | -
IMP 1,2-hydrolase (decyclizing) | H2O + IMP <-> FAICAR | cytosol | 3.5.4.10 | CP000140_1_1912 | -
1-(5-Phosphoribosyl)-5-amino-4-carboxyimidazole:L-aspartate ligase (ADP-forming) | ATP + L-Aspartate + 5'-Phosphoribosyl-4-carboxy-5-aminoimidazole -> H+ + ADP + Phosphate + SAICAR | cytosol | 6.3.2.6 | CP000140_1_2015 | -